Glycolysis / Gluconeogenesis in Gardnerella vaginalis
Subsystem of 2702.104 (emmamglass/bacterialvaginosis_interactions), a genome-scale metabolic model of Gardnerella vaginalis. It holds 18 reactions and 29 genes.
The model file names no subsystems; reactions are grouped by the subsystem or pathway that their identifiers have in BiGG, VMH, KEGG or MetaCyc, so a group may be only a fragment of its pathway.
Gene identifiers with a prefix, such as bcho:BcFMB_06125, appear to be sequence matches in KEGG and can belong to other species.

reaction | equation | compartment | EC | gene rule | PMID
2-Phospho-D-glycerate 2,3-phosphomutase | 3-Phosphoglycerate <=> 2-Phospho-D-glycerate | cytosol | 5.4.2.1, 5.4.2.11, 5.4.2.12 | bcho:BcFMB_06125 or mib:UY43_C0001G0586 or gvg:HMPREF0421_20538 or bths:CNY62_11350 or ccz:CCALI_02366 or serw:FY030_15480 | -
14-3-2-protein | 2-Phospho-D-glycerate <=> H2O + Phosphoenolpyruvate | cytosol | 4.2.1.11 | gvg:HMPREF0421_20718 | -
ATP:pyruvate 2-O-phosphotransferase | ADP + Phosphoenolpyruvate + H+ <=> ATP + Pyruvate | cytosol | 2.7.1.40 | gvg:HMPREF0421_20976 | -
(S)-Lactate:NAD+ oxidoreductase | L-Lactate + NAD <=> Pyruvate + NADH + H+ | cytosol | 1.1.1.27 | gvg:HMPREF0421_20527 or gvh:HMPREF9231_0845 | -
pyruvate dehydrogenase E1 component alpha subunit | Pyruvate + TPP + H+ => CO2 + 2-Hydroxyethyl-ThPP | cytosol | 1.2.4.1, 2.2.1.6, 4.1.1.1 | gvg:HMPREF0421_20896 | -
Aldose 1-epimerase | D-Glucose <=> beta-D-Glucose | cytosol | 5.1.3.3 | gvg:HMPREF0421_21170 | -
Glucokinase | ATP + beta-D-Glucose <=> ADP + H+ + beta-D-Glucose 6-phosphate | cytosol | 2.7.1.1, 2.7.1.2 | gvh:HMPREF9231_0053 or tto:Thethe_01622 or art:Arth_0580 or gvg:HMPREF0421_20897 | -
Glucose-6-Phosphate Isomerase | D-glucose-6-phosphate <=> beta-D-Glucose 6-phosphate | cytosol | 5.1.3.15, 5.3.1.9 | vei:Veis_4222 or gvh:HMPREF9231_0314 | -
Glucose-6-Phosphate Isomerase | beta-D-Glucose 6-phosphate <=> D-fructose-6-phosphate | cytosol | 5.3.1.9 | vei:Veis_4222 or gvh:HMPREF9231_0314 | -
3-PGK | ATP + 3-Phosphoglycerate <=> 1,3-Bisphospho-D-glycerate + ADP | cytosol | 2.7.2.3 | gvg:HMPREF0421_20767 or dsd:GD606_04755 | -
3-phosphoglyceraldehyde dehydrogenase | NAD + Phosphate + Glyceraldehyde3-phosphate <=> NADH + H+ + 1,3-Bisphospho-D-glycerate | cytosol | 1.2.1.12, 1.2.1.59 | gvg:HMPREF0421_21168 | -
Alpha-D-Glucose-1-Phosphate Phosphohydrolase | H2O + Glucose-1-phosphate => Phosphate + ALPHA-D-GLUCOSE | cytosol | 3.1.3.10 | gvh:HMPREF9231_1023 | -
ATP:alpha-D-glucose 6-phosphotransferase | ATP + ALPHA-D-GLUCOSE <=> ADP + H+ + 6-O-phosphonato-alpha-D-glucopyranose | cytosol | 2.7.1.1, 2.7.1.2 | gvh:HMPREF9231_0053 or tto:Thethe_01622 or art:Arth_0580 or gvg:HMPREF0421_20897 | -
RXN-6182 | 6-O-phosphonato-alpha-D-glucopyranose <=> 6-O-phosphonato-beta-D-fructofuranose | cytosol | 5.3.1.9 | vei:Veis_4222 or gvh:HMPREF9231_0314 | -
1,6-Diphosphofructose aldolase | 1,6-di-O-phosphonato-beta-D-fructofuranose <=> Glycerone-phosphate + Glyceraldehyde3-phosphate | cytosol | 4.1.2.13 | gvg:HMPREF0421_20056 | -
Triosephosphate Isomerase | Glyceraldehyde3-phosphate <=> Glycerone-phosphate | cytosol | 5.3.1.1 | tgy:X802_05030 or gvg:HMPREF0421_20768 | -
ALCOHOL-DEHYDROG-RXN | Ethanol + NAD <=> NADH + H+ + Acetaldehyde | cytosol | 1.1.1.1, 1.1.1.71 | gvg:HMPREF0421_20841 or gvg:HMPREF0421_21285 | -
Phosphoglucomutase | Glucose-1-phosphate <=> D-glucose-6-phosphate | cytosol | 5.4.2.2, 5.4.2.5 | stur:STURON_00823 or gvh:HMPREF9231_1168 | -